Cardiolipin Biosynthesis CL(8:0/10:0/i-17:0/a-21:0) (SMP0228476)

Organism: Homo sapiens
Category: Metabolite Pathway / Metabolic

Description
Cardiolipin (CL) is an important component of the inner mitochondrial membrane where it constitutes about 20% of the total lipid composition. It is essential for the optimal function of numerous enzymes that are involved in mitochondrial energy metabolism (Wikipedia). Cardiolipin biosynthesis occurs mainly in the mitochondria, but there also exists an alternative synthesis route for CDP-diacylglycerol that takes place in the endoplasmic reticulum. This second route may supplement this pathway. All membrane-localized enzymes are coloured dark green in the image. First, dihydroxyacetone phosphate (or glycerone phosphate) from glycolysis is used by the cytosolic enzyme glycerol-3-phosphate dehydrogenase [NAD(+)] to synthesize sn-glycerol 3-phosphate. Second, the mitochondrial outer membrane enzyme glycerol-3-phosphate acyltransferase esterifies an acyl-group to the sn-1 position of sn-glycerol 3-phosphate to form 1-acyl-sn-glycerol 3-phosphate (lysophosphatidic acid or LPA). Third, the enzyme 1-acyl-sn-glycerol-3-phosphate acyltransferase converts LPA into phosphatidic acid (PA or 1,2-diacyl-sn-glycerol 3-phosphate) by esterifying an acyl-group to the sn-2 position of the glycerol backbone. PA is then transferred to the inner mitochondrial membrane to continue cardiolipin synthesis. Fourth, magnesium-dependent phosphatidate cytidylyltransferase catalyzes the conversion of PA into CDP-diacylglycerol. Fifth, CDP-diacylglycerol--glycerol-3-phosphate 3-phosphatidyltransferase synthesizes phosphatidylglycerophosphate (PGP). Sixth, phosphatidylglycerophosphatase and protein-tyrosine phosphatase dephosphorylates PGP to form phosphatidylglycerol (PG). Last, cardiolipin synthase catalyzes the synthesis of cardiolipin by transferring a phosphatidyl group from a second CDP-diacylglycerol to PG. It requires a divalent metal cation cofactor.

Reactions among these elements
1. Dihydroxyacetone phosphate + NADH => Glycerol 3-phosphate + NAD; enzyme: Glycerol-3-phosphate dehydrogenase [NAD(+)], cytoplasmic (GPD1)
2. Octanoyl-CoA + Glycerol 3-phosphate => Coenzyme A + LysoPA(8:0/0:0); enzyme: Glycerol-3-phosphate acyltransferase (GPAM)

Proteins
Glycerol-3-phosphate dehydrogenase [NAD(+)], cytoplasmic (GPD1, P21695); 1-Acyl-sn-glycerol-3-phosphate acyltransferase epsilon (AGPAT5, Q9NUQ2); Phosphatidate cytidylyltransferase 2 (CDS2, O95674); CDP-diacylglycerol--glycerol-3-phosphate 3-phosphatidyltransferase, mitochondrial (PGS1, Q32NB8); Phosphatidylglycerophosphatase and protein-tyrosine phosphatase 1 (PTPMT1, Q8WUK0); Cardiolipin synthase (CRLS1, Q9UJA2); Glycerol-3-phosphate acyltransferase

Genes in the diagram
GPAM

Metabolites
CDP-DG(i-17:0/a-21:0); Coenzyme A; Cytidine monophosphate; Cytidine triphosphate; Decanoyl-CoA; Dihydroxyacetone phosphate; Glycerol 3-phosphate; Hydrogen Ion; LysoPA(8:0/0:0); NAD; NADH; Octanoyl-CoA; PA(8:0/10:0); PG(16:0/16:0); Phosphate; Pyrophosphate; Water

References
PMID 16678169, PMID 21173190, PMID 22409430, PMID 16460752, PMID 24549054, PMID 7772607, PMID 14702039, PMID 17974005